Pathway: Degradation of aromatic compounds - Mycoplasmopsis bovis HB0801
KEGG pathway mbi01220
Organism: Mycoplasmopsis bovis HB0801 (Prokaryotes > Bacteria > Mycoplasmatota > Mycoplasmopsis)
The steps and any description are KEGG's general ones. This genome's genes are matched to them by orthology.
Class: Pathway map

Microorganisms are known to be capable of degrading diverse chemical substances including man-made chemicals in the environment that are mostly aromatic compounds. This diagram illustrates combination patterns of reaction modules for biodegradation of aromatic compounds, consisting of three main types of ring dihydroxylation modules, followed by meta- or ortho-cleavage modules, together with an optional preprocessing module for converting methyl group to carboxyl group on the aromatic ring.

Reactions:
- 2-Hydroxy-6-ketononatrienedioate => 2-Hydroxy-2,4-pentadienoate. 2-Hydroxy-6-ketononatrienedioate + H2O <=> 2-Hydroxy-2,4-pentadienoate + Fumarate (R06789, EC 3.7.1.14). Catalysed by 2-hydroxy-6-oxonona-2,4-dienedioate hydrolase: Mbov_0069.
- Succinate + 2-Hydroxy-2,4-pentadienoate => 2-Hydroxy-6-oxonona-2,4-diene-1,9-dioate. 2-Hydroxy-2,4-pentadienoate + Succinate <=> 2-Hydroxy-6-oxonona-2,4-diene-1,9-dioate + H2O (R02603, EC 3.7.1.14). Catalysed by 2-hydroxy-6-oxonona-2,4-dienedioate hydrolase: Mbov_0069.
- 1-Hydroxymethylnaphthalene => 1-Naphthaldehyde. 1-Hydroxymethylnaphthalene + NAD+ <=> 1-Naphthaldehyde + NADH + H+ (R06917, EC 1.1.1.1). Catalysed by alcohol dehydrogenase, propanol-preferring: adh (Mbov_0338), adh (Mbov_0353).
- (2-Naphthyl)methanol => 2-Naphthaldehyde. (2-Naphthyl)methanol + NAD+ <=> 2-Naphthaldehyde + NADH + H+ (R06927, EC 1.1.1.1). Catalysed by alcohol dehydrogenase, propanol-preferring: adh.
